Organism: Mus musculus
Category: Metabolic
Propagated by homology from PW039891

Description
A triglyceride (TG, triacylglycerol, TAG, or triacylglyceride) is an ester derived from glycerol and three fatty acids. Triglycerides are the main constituents of body fat in humans and other animals, as well as vegetable fat. They are also present in the blood to enable the bidirectional transference of adipose fat and blood glucose from the liver, and are a major component of human skin oils. (Wikipedia) De novo biosynthesis of triglycerides is also known as the phosphatidic acid pathway, and it is mainly associated with the liver and adipose tissue. All membrane-localized enzymes are coloured dark green in the image. First, dihydroxyacetone phosphate (or glycerone phosphate) from glycolysis is used by the cytosolic enzyme glycerol-3-phosphate dehydrogenase [NAD(+)] to synthesize sn-glycerol 3-phosphate. Second, the mitochondrial outer membrane enzyme glycerol-3-phosphate acyltransferase esterifies an acyl-group to the sn-1 position of sn-glycerol 3-phosphate to form 1-acyl-sn-glycerol 3-phosphate (lysophosphatidic acid or LPA). The next three steps are localized to the endoplasmic reticulum membrane. The enzyme 1-acyl-sn-glycerol-3-phosphate acyltransferase converts LPA into phosphatidic acid (1,2-diacyl-sn-glycerol 3-phosphate) by esterifying an acyl-group to the sn-2 position of the glycerol backbone. Next, magnesium-dependent phosphatidate phosphatase catalyzes the conversion of phosphatidic acid into diacylglycerol. Last, the enzyme diacylglycerol O-acyltransferase synthesizes triacylglycerol from diacylglycerol and a fatty acyl-CoA.

Reactions among these elements
1. Dihydroxyacetone phosphate + NADH => Glycerol 3-phosphate + NAD; enzyme: Glycerol-3-phosphate dehydrogenase [NAD(+)], cytoplasmic (Gpd1)
2. Anteisopentacosanoyl-CoA + Glycerol 3-phosphate => Coenzyme A + LysoPA(a-25:0/0:0); enzyme: Glycerol-3-phosphate acyltransferase (Gpam)
3. LysoPA(a-25:0/0:0) + Nonadecanoyl-CoA => Coenzyme A + PA(a-25:0/19:0); enzyme: 1-Acyl-sn-glycerol-3-phosphate acyltransferase
4. PA(a-25:0/19:0) + Water => DG(a-25:0/19:0/0:0) + Phosphate; enzyme: Phosphatidate phosphatase
5. DG(a-25:0/19:0/0:0) + Isopentadecanoyl-CoA => TG(a-25:0/19:0/i-15:0) + Coenzyme A; enzyme: Diacylglycerol O-acyltransferase

Proteins
Glycerol-3-phosphate dehydrogenase [NAD(+)], cytoplasmic (Gpd1, P13707)

Metabolites
Anteisopentacosanoyl-CoA; Coenzyme A; DG(a-25:0/19:0/0:0); Dihydroxyacetone phosphate; Glycerol 3-phosphate; Hydrogen Ion; Isopentadecanoyl-CoA; LysoPA(a-25:0/0:0); NAD; NADH; Nonadecanoyl-CoA; PA(a-25:0/19:0); Phosphate; TG(a-25:0/19:0/i-15:0); Water

Pathway: De Novo Triacylglycerol Biosynthesis TG(a-25:0/19:0/i-15:0) (PW148511)